Path2Models BMID000000140921: One carbon pool by folate
Organism: Pediococcus claussenii (strain ATCC BAA-344 / DSM 14800 / JCM 18046 / KCTC 3811 / P06)
22 reactions and 9 genes.
The model assigns no subsystems; reactions are grouped by the KEGG pathway of their KEGG reaction, so a group may be only a fragment of its pathway. Arrows are two-way because the pipeline did not curate directions.

- (6R)-5,10-methylenetetrahydrofolate + dUMP ⇌ dTMP + dihydrofolate(2-) in the intracellular. 5,10-Methylenetetrahydrofolate:dUMP C-methyltransferase (EC 2.1.1.45), encoded by PECL_915. KEGG R02101.
- H(+) + NADH(2-) + dihydrofolate(2-) ⇌ (6S)-5,6,7,8-tetrahydrofolate + NAD(+) in the intracellular. 5,6,7,8-tetrahydrofolate:NAD+ oxidoreductase (EC 1.5.1.3), encoded by PECL_916. KEGG R00936.
- H(+) + NADH(2-) + folate ⇌ dihydrofolate(2-) + NAD(+) in the intracellular. dihydrofolate:NAD+ oxidoreductase (EC 1.5.1.3), encoded by PECL_916. KEGG R02235.
- H(+) + dihydrofolate(2-) + NADPH ⇌ NADP(+) + (6S)-5,6,7,8-tetrahydrofolate in the intracellular. 5,6,7,8-tetrahydrofolate:NADP+ oxidoreductase (EC 1.5.1.3), encoded by PECL_916. KEGG R00939.
- H(+) + NADPH + folate ⇌ dihydrofolate(2-) + NADP(+) in the intracellular. dihydrofolate:NADP+ oxidoreductase (EC 1.5.1.3), encoded by PECL_916. KEGG R02236.
- H(+) + (6R)-5,10-methylenetetrahydrofolate + NADPH ⇌ 5-methyltetrahydrofolate(2-) + NADP(+) in the intracellular. 5-methyltetrahydrofolate:NADP+ oxidoreductase (EC 1.5.1.20, 1.7.99.5), encoded by PECL_307. KEGG R01224.
- H(+) + NADH(2-) + (6R)-5,10-methylenetetrahydrofolate ⇌ 5-methyltetrahydrofolate(2-) + NAD(+) in the intracellular. 5-methyltetrahydrofolate:NAD+ oxidoreductase (EC 1.5.1.20), encoded by PECL_307. KEGG R07168.
- L-methionine zwitterion + (6S)-5,6,7,8-tetrahydrofolate ⇌ homocysteine zwitterion + 5-methyltetrahydrofolate(2-) in the intracellular. 5-Methyltetrahydrofolate:L-homocysteine S-methyltransferase (EC 2.1.1.13, 2.1.1.14), encoded by PECL_306. KEGG R00946.
- 2 H(+) + 2 reduced ferredoxin + (6R)-5,10-methylenetetrahydrofolate ⇌ 2 oxidized ferredoxin + 5-methyltetrahydrofolate(2-) in the intracellular. 5-methyltetrahydrofolate:ferredoxin oxidoreductase (EC 1.5.7.1), encoded by PECL_307. KEGG R01217.
- 2 H(+) + 2 NADH(2-) + folate ⇌ (6S)-5,6,7,8-tetrahydrofolate + 2 NAD(+) in the intracellular. 5,6,7,8-tetrahydrofolate:NAD+ oxidoreductase (EC 1.5.1.3), encoded by PECL_916. KEGG R00937.
- (6R)-5,10-methylenetetrahydrofolate + NAD(+) ⇌ NADH(2-) + (6R)-5,10-methenyltetrahydrofolate in the intracellular. 5,10-methylenetetrahydrofolate:NAD+ oxidoreductase (EC 1.5.1.15, 1.5.1.5), encoded by PECL_1063. KEGG R01218.
- H2O + (6R)-5,10-methenyltetrahydrofolate ⇌ H(+) + 10-formyltetrahydrofolate(2-) in the intracellular. 5,10-Methenyltetrahydrofolate 5-hydrolase (decyclizing) (EC 3.5.4.9, 6.3.4.3), encoded by PECL_1063. KEGG R01655.
- (6S)-5,6,7,8-tetrahydrofolate + N-formylmethionyl-tRNA(fMet) ⇌ 10-formyltetrahydrofolate(2-) + Met-tRNA(Met) in the intracellular. 10-Formyltetrahydrofolate:L-methionyl-tRNA N-formyltransferase (EC 2.1.2.9), encoded by PECL_1051. KEGG R03940.
- ATP + formate + (6S)-5,6,7,8-tetrahydrofolate ⇌ 10-formyltetrahydrofolate(2-) + ADP + phosphate in the intracellular. Formate:tetrahydrofolate ligase (ADP-forming) (EC 3.5.4.9, 6.3.4.3), encoded by PECL_1010. KEGG R00943.
- H(+) + N(2)-formyl-N(1)-(5-phospho-D-ribosyl)glycinamide(2-) + (6S)-5,6,7,8-tetrahydrofolate ⇌ 10-formyltetrahydrofolate(2-) + N(1)-(5-phospho-D-ribosyl)glycinamide(1-) in the intracellular. 10-Formyltetrahydrofolate:5'-phosphoribosylglycinamide formyltransferase (EC 2.1.2.2), encoded by PECL_1010. KEGG R04325.
- 10-formyltetrahydrofolate(2-) + 5-amino-1-(5-phospho-D-ribosyl)imidazole-4-carboxamide(2-) ⇌ 5-formamido-1-(5-phospho-D-ribosyl)imidazole-4-carboxamide(2-) + (6S)-5,6,7,8-tetrahydrofolate in the intracellular. 10-Formyltetrahydrofolate:5'-phosphoribosyl-5-amino-4-imidazolecarboxamide formyltransferase (EC 2.1.2.3), encoded by PECL_1010. KEGG R04560.
- (6R)-5,10-methylenetetrahydrofolate + H2O + glycine ⇌ L-serine + (6S)-5,6,7,8-tetrahydrofolate in the intracellular. 5,10-Methylenetetrahydrofolate:glycine hydroxymethyltransferase (EC 2.1.2.1), encoded by PECL_659. KEGG R00945.
- 2 H(+) + 2 NADPH + folate ⇌ 2 NADP(+) + (6S)-5,6,7,8-tetrahydrofolate in the intracellular. 5,6,7,8-tetrahydrofolate:NADP+ oxidoreductase (EC 1.5.1.3), encoded by PECL_916. KEGG R00940.
- (6R)-5,10-methylenetetrahydrofolate + NADP(+) ⇌ (6R)-5,10-methenyltetrahydrofolate + NADPH in the intracellular. 5,10-methylenetetrahydrofolate:NADP+ oxidoreductase (EC 1.5.1.5), encoded by PECL_1063. KEGG R01220.
- H(+) + ATP + 5-Formyltetrahydrofolate ⇌ H(+) + (6R)-5,10-methenyltetrahydrofolate + ADP + phosphate in the intracellular. 5-Formyltetrahydrofolate cyclo-ligase (ADP-forming) (EC 6.3.3.2), encoded by PECL_1104. KEGG R02301.
- D-alanine zwitterion + (6R)-5,10-methylenetetrahydrofolate + H2O ⇌ 2-methylserine zwitterion + (6S)-5,6,7,8-tetrahydrofolate in the intracellular. 5,10-Methylenetetrahydrofolate:D-alanine 2-hydroxymethyltransferase (EC 2.1.2.7), encoded by PECL_659. KEGG R01225.
- NH4(+) + dihydrolipoylprotein + (6R)-5,10-methylenetetrahydrofolate ⇌ (6S)-5,6,7,8-tetrahydrofolate + S(8)-aminomethyldihydrolipoylprotein in the intracellular. S-aminomethyldihydrolipoylprotein:(6S)-tetrahydrofolate aminomethyltransferase (ammonia-forming) (EC 2.1.2.10), encoded by PECL_659. KEGG R04125.

Genes: PECL_915, PECL_659, PECL_916, PECL_307, PECL_1063, PECL_1104, PECL_1051, PECL_1010, PECL_306